Cardiolipin Biosynthesis CL(10:0/15:0/a-15:0/24:0) (SMP0599825)

Organism: Rattus norvegicus
Category: Metabolite Pathway / Metabolic
Propagated by homology from SMP0177965

Summary:
Cardiolipin (CL) is an important component of the inner mitochondrial membrane where it constitutes about 20% of the total lipid composition. It is essential for the optimal function of numerous enzymes that are involved in mitochondrial energy metabolism (Wikipedia). Cardiolipin biosynthesis occurs mainly in the mitochondria, but there also exists an alternative synthesis route for CDP-diacylglycerol that takes place in the endoplasmic reticulum. This second route may supplement this pathway. All membrane-localized enzymes are coloured dark green in the image. First, dihydroxyacetone phosphate (or glycerone phosphate) from glycolysis is used by the cytosolic enzyme glycerol-3-phosphate dehydrogenase [NAD(+)] to synthesize sn-glycerol 3-phosphate. Second, the mitochondrial outer membrane enzyme glycerol-3-phosphate acyltransferase esterifies an acyl-group to the sn-1 position of sn-glycerol 3-phosphate to form 1-acyl-sn-glycerol 3-phosphate (lysophosphatidic acid or LPA). Third, the enzyme 1-acyl-sn-glycerol-3-phosphate acyltransferase converts LPA into phosphatidic acid (PA or 1,2-diacyl-sn-glycerol 3-phosphate) by esterifying an acyl-group to the sn-2 position of the glycerol backbone. PA is then transferred to the inner mitochondrial membrane to continue cardiolipin synthesis. Fourth, magnesium-dependent phosphatidate cytidylyltransferase catalyzes the conversion of PA into CDP-diacylglycerol. Fifth, CDP-diacylglycerol--glycerol-3-phosphate 3-phosphatidyltransferase synthesizes phosphatidylglycerophosphate (PGP). Sixth, phosphatidylglycerophosphatase and protein-tyrosine phosphatase dephosphorylates PGP to form phosphatidylglycerol (PG). Last, cardiolipin synthase catalyzes the synthesis of cardiolipin by transferring a phosphatidyl group from a second CDP-diacylglycerol to PG. It requires a divalent metal cation cofactor.

References:
PMID 15057822, PMID 22673903, PMID 15489334, PMID 15632090